A KEGG organism pathway
Organism: Prochlorococcus marinus AS9601 (Prokaryotes > Bacteria > Cyanobacteriota > Prochlorococcus)
Genes are placed on KEGG's reference pathway by orthology. The organism may not use every step.

Reactions
* Chloroacetaldehyde => Chloroacetic acid. Chloroacetaldehyde + NAD+ + H2O <=> Chloroacetic acid + NADH + H+ (R05286, EC 1.2.1.3). Catalysed by aldehyde dehydrogenase (NAD+): A9601_03571.
* trans-3-Chloro-2-propene-1-ol => trans-3-Chloroallyl aldehyde. trans-3-Chloro-2-propene-1-ol + NAD+ <=> trans-3-Chloroallyl aldehyde + NADH + H+ (R05233, EC 1.1.1.1). Catalysed by S-(hydroxymethyl)glutathione dehydrogenase / alcohol dehydrogenase: adhC (A9601_14521).
* trans-3-Chloroallyl aldehyde => trans-3-Chloroacrylic acid. trans-3-Chloroallyl aldehyde + H2O <=> trans-3-Chloroacrylic acid + 2 H+ (R05237, EC 1.2.1.3). Catalysed by aldehyde dehydrogenase (NAD+): A9601_03571.
* cis-3-Chloro-2-propene-1-ol => cis-3-Chloroallyl aldehyde. cis-3-Chloro-2-propene-1-ol + NAD+ <=> cis-3-Chloroallyl aldehyde + NADH + H+ (R05234, EC 1.1.1.1). Catalysed by S-(hydroxymethyl)glutathione dehydrogenase / alcohol dehydrogenase: adhC.
* cis-3-Chloroallyl aldehyde => cis-3-Chloroacrylic acid. cis-3-Chloroallyl aldehyde + H2O <=> cis-3-Chloroacrylic acid + 2 H+ (R05238, EC 1.2.1.3). Catalysed by aldehyde dehydrogenase (NAD+): A9601_03571.

Name of this pathway: Chloroalkane and chloroalkene degradation - Prochlorococcus marinus AS9601
KEGG pathway pmb00625
Class: Metabolism > Xenobiotics biodegradation and metabolism
